Path2Models BMID000000142657: D-Glutamine and D-glutamate metabolism
Organism: Ehrlichia ruminantium (strain Welgevonden)
3 reactions and 4 genes.
The model assigns no subsystems; reactions are grouped by the KEGG pathway of their KEGG reaction, so a group may be only a fragment of its pathway. Arrows are two-way because the pipeline did not curate directions.

1. L-Glutamine amidohydrolase (MNXR32746_i), EC 1.4.1.13, 1.4.7.1, 3.5.1.2, 3.5.1.38, 4.3.3.6, 6.3.5.4, 6.3.5.5
   H2O + L-glutamine zwitterion <-> NH4(+) + L-glutamate  (intracellular)
   Genes: ERWE_CDS_00520 or ERWE_CDS_01440

2. L-glutamate:NAD+ oxidoreductase (deaminating) (MNXR32818_i), EC 1.4.1.2, 1.4.1.3, 1.4.1.4
   H2O + NAD(+) + L-glutamate <-> H(+) + NADH(2-) + NH4(+) + 2-oxoglutarate  (intracellular)
   Genes: ERWE_CDS_03300 or ERWE_CDS_03560

3. L-Glutamate:NADP+ oxidoreductase (deaminating) (MNXR33333_i), EC 1.4.1.13, 1.4.1.2, 1.4.1.3, 1.4.1.4
   H2O + NADP(+) + L-glutamate <-> H(+) + NH4(+) + 2-oxoglutarate + NADPH  (intracellular)
   Genes: ERWE_CDS_03300 or ERWE_CDS_03560